# Cardiolipin Biosynthesis CL(13:0/i-18:0/i-22:0/24:0) (SMP0272939)

Organism: Mus musculus
Category: Metabolite Pathway / Metabolic

## Description
Cardiolipin (CL) is an important component of the inner mitochondrial membrane where it constitutes about 20% of the total lipid composition. It is essential for the optimal function of numerous enzymes that are involved in mitochondrial energy metabolism (Wikipedia). Cardiolipin biosynthesis occurs mainly in the mitochondria, but there also exists an alternative synthesis route for CDP-diacylglycerol that takes place in the endoplasmic reticulum. This second route may supplement this pathway. All membrane-localized enzymes are coloured dark green in the image. First, dihydroxyacetone phosphate (or glycerone phosphate) from glycolysis is used by the cytosolic enzyme glycerol-3-phosphate dehydrogenase [NAD(+)] to synthesize sn-glycerol 3-phosphate. Second, the mitochondrial outer membrane enzyme glycerol-3-phosphate acyltransferase esterifies an acyl-group to the sn-1 position of sn-glycerol 3-phosphate to form 1-acyl-sn-glycerol 3-phosphate (lysophosphatidic acid or LPA). Third, the enzyme 1-acyl-sn-glycerol-3-phosphate acyltransferase converts LPA into phosphatidic acid (PA or 1,2-diacyl-sn-glycerol 3-phosphate) by esterifying an acyl-group to the sn-2 position of the glycerol backbone. PA is then transferred to the inner mitochondrial membrane to continue cardiolipin synthesis. Fourth, magnesium-dependent phosphatidate cytidylyltransferase catalyzes the conversion of PA into CDP-diacylglycerol. Fifth, CDP-diacylglycerol--glycerol-3-phosphate 3-phosphatidyltransferase synthesizes phosphatidylglycerophosphate (PGP). Sixth, phosphatidylglycerophosphatase and protein-tyrosine phosphatase dephosphorylates PGP to form phosphatidylglycerol (PG). Last, cardiolipin synthase catalyzes the synthesis of cardiolipin by transferring a phosphatidyl group from a second CDP-diacylglycerol to PG. It requires a divalent metal cation cofactor.

## References
PMID 3027100, PMID 3755721, PMID 3015943, PMID 1721057, PMID 16682971, PMID 16141072